Transport, extracellular in an organism or community that the file does not name
Subsystem of iSG676_ce (TrinhLab/ctherm-gem), a genome-scale metabolic model of an organism or community that the file does not name. It holds 20 reactions and 40 genes.
The model file names no subsystems; reactions are grouped by the subsystem or pathway that their identifiers have in BiGG, VMH, KEGG or MetaCyc, so a group may be only a fragment of its pathway.

reaction | equation | compartment | EC | gene rule | PMID
ATPase | ATP [cytosol] + H2O [cytosol] + H+ [cytosol] => ADP [cytosol] + 2 H+ [extracellular] + Phosphate [cytosol] | several | 3.6.1.15, 3.6.1.3, 3.6.1.5 | CLO1313_RS01005 or (CLO1313_RS14915 and CLO1313_RS14920 and CLO1313_RS14925 and CLO1313_RS14930 and CLO1313_RS14935 and CLO1313_RS14940 and CLO1313_RS14945 and CLO1313_RS14950) or (CLO1313_RS00975 and CLO1313_RS00980 and CLO1313_RS00985 and CLO1313_RS00990 and CLO1313_RS00995 and CLO1313_RS01000) or CLO1313_RS01005 or CLO1313_RS01010 or CLO1313_RS10355 or CLO1313_RS14910 or CLO1313_RS14915 or CLO1313_RS14920 or CLO1313_RS14925 or CLO1313_RS05885 or CLO1313_RS06805 or CLO1313_RS05475 or CLO1313_RS14990 or CLO1313_RS09995 | -
CO2 transporter via diffusion | CO2 [cytosol] <=> CO2 [extracellular] | several | - | - | -
L alanine reversible transport via proton symport | L-Alanine [cytosol] + H+ [cytosol] <=> L-Alanine [extracellular] + H+ [extracellular] | several | - | CLO1313_RS04285 or urtE [CLO1313_RS12630] | -
L arginine reversible transport via proton symport | L-Arginine [cytosol] + H+ [cytosol] <=> L-Arginine [extracellular] + H+ [extracellular] | several | - | CLO1313_RS04075 or CLO1313_RS04085 or CLO1313_RS15005 or CLO1313_RS02470 | -
L cysteine reversible transport via proton symport | L-Cysteine [cytosol] + H+ [cytosol] <=> L-Cysteine [extracellular] + H+ [extracellular] | several | - | - | -
L glutamine reversible transport via proton symport | L-Glutamine [cytosol] + H+ [cytosol] <=> L-Glutamine [extracellular] + H+ [extracellular] | several | - | urtD [CLO1313_RS12635] or CLO1313_RS04285 or urtB [CLO1313_RS12645] or CLO1313_RS11790 or urtE [CLO1313_RS12630] | -
L glycine reversible transport via proton symport | Glycine [cytosol] + H+ [cytosol] <=> Glycine [extracellular] + H+ [extracellular] | several | - | CLO1313_RS07450 | -
L lysine reversible transport via proton symport | H+ [cytosol] + L-Lysine [cytosol] <=> H+ [extracellular] + L-Lysine [extracellular] | several | - | CLO1313_RS04080 or CLO1313_RS04085 or CLO1313_RS15005 | -
L methionine reversible transport via proton symport | H+ [cytosol] + L-Methionine [cytosol] <=> H+ [extracellular] + L-Methionine [extracellular] | several | - | CLO1313_RS11790 or CLO1313_RS11785 or CLO1313_RS11780 | -
L proline reversible transport via proton symport | H+ [cytosol] + L-Proline [cytosol] <=> H+ [extracellular] + L-Proline [extracellular] | several | - | CLO1313_RS01990 or CLO1313_RS01085 or urtD [CLO1313_RS12635] or CLO1313_RS11790 or CLO1313_RS07450 | -
Acetate reversible transport via proton symport | Acetate [cytosol] + H+ [cytosol] <=> Acetate [extracellular] + H+ [extracellular] | several | - | - | -
D lactate transport via proton symport | H+ [cytosol] + L-Lactate [cytosol] <=> H+ [extracellular] + L-Lactate [extracellular] | several | - | - | -
Pyruvate transport in via proton symport | H+ [cytosol] + Pyruvate [cytosol] <=> H+ [extracellular] + Pyruvate [extracellular] | several | - | - | -
Succinate transport via proton symport | H+ [cytosol] + Succinate [cytosol] <=> H+ [extracellular] + Succinate [extracellular] | several | - | - | -
Isobutyl alcohol transport extracellular | Isobutyl alcohol [cytosol] <=> Isobutyl alcohol [extracellular] | several | - | - | -
Xylitol transport via passive diffusion | Xylitol [cytosol] <=> Xylitol [extracellular] | several | - | - | -
Potassium transport via proton antiport | H+ [extracellular] + K+ [cytosol] => H+ [cytosol] + K+ [extracellular] | several | - | CLO1313_RS01770 | -
Ethanol transport via diffusion | Ethanol [cytosol] <=> Ethanol [extracellular] | several | - | - | -
2 methylbutanol transport by diffusion | 2-methyl-1-butanol [cytosol] <=> 2-methyl-1-butanol [extracellular] | several | - | - | -
Citrate reversible transport via proton symport | Citrate [cytosol] + H+ [cytosol] <=> Citrate [extracellular] + H+ [extracellular] | several | - | CLO1313_RS03530 | -